One subsystem of Path2Models BMID000000141560, a genome-scale metabolic model of Bacillus anthracis (strain CDC 684 / NRRL 3495): 7 reactions and 10 genes.
The model assigns no subsystems; reactions are grouped by the KEGG pathway of their KEGG reaction, so a group may be only a fragment of its pathway. Arrows are two-way because the pipeline did not curate directions.

1. L-Glutamine amidohydrolase, EC 1.4.1.13, 1.4.7.1, 3.5.1.2, 3.5.1.38, 4.3.3.6, 6.3.5.4, 6.3.5.5
   H2O + L-glutamine zwitterion <-> NH4(+) + L-glutamate  (intracellular)
   Genes: BAMEG_1455 or BAMEG_4109 or BAMEG_0800

2. L-glutamate:NAD+ oxidoreductase (deaminating), EC 1.4.1.2, 1.4.1.3, 1.4.1.4
   H2O + NAD(+) + L-glutamate <-> H(+) + NADH(2-) + NH4(+) + 2-oxoglutarate  (intracellular)
   Genes: BAMEG_3081 or BAMEG_3027 or BAMEG_4075

3. L-Glutamate:NADP+ oxidoreductase (deaminating), EC 1.4.1.13, 1.4.1.2, 1.4.1.3, 1.4.1.4
   H2O + NADP(+) + L-glutamate <-> H(+) + NH4(+) + 2-oxoglutarate + NADPH  (intracellular)
   Genes: BAMEG_3027 or BAMEG_3081 or BAMEG_4075

4. D-Glutamine amidohydrolase, EC 3.5.1.2, 3.5.1.35, 3.5.1.38
   NH4(+) + D-glutamate <-> D-glutamine + H2O  (intracellular)
   Genes: BAMEG_1455 or BAMEG_4109

5. glutamate racemase, EC 5.1.1.3
   L-glutamate <-> D-glutamate  (intracellular)
   Genes: BAMEG_3710 or BAMEG_4753

6. UDP-N-acetylmuramoyl-L-alanine:D-glutamate ligase(ADP-forming), EC 6.3.2.9
   H(+) + ADP + phosphate + UDP-N-acetylmuramoyl-L-alanyl-D-glutamate(4-) <-> UDP-N-acetylmuramoyl-L-alaninate(3-) + ATP + D-glutamate  (intracellular)
   Genes: BAMEG_0576

7. UDP-N-acetylmuramate:L-alanine ligase (ADP-forming), EC 6.3.2.8
   H(+) + UDP-N-acetylmuramoyl-L-alaninate(3-) + ADP + phosphate <-> ATP + L-alanine zwitterion + UDP-N-acetyl-alpha-D-muramate  (intracellular)
   Genes: BAMEG_4969

Genes: BAMEG_3081, BAMEG_3027, BAMEG_4075, BAMEG_1455, BAMEG_4109, BAMEG_0800, BAMEG_4969, BAMEG_0576, BAMEG_3710, BAMEG_4753

Subsystem: D-Glutamine and D-glutamate metabolism